Thiamine metabolism in Streptococcus sp. 'group B'
Subsystem of 1319.3 (emmamglass/PATHGENN), a genome-scale metabolic model of Streptococcus sp. 'group B'. It holds 8 reactions and 7 genes.
The model file names no subsystems; reactions are grouped by the subsystem or pathway that their identifiers have in BiGG, VMH, KEGG or MetaCyc, so a group may be only a fragment of its pathway.
Identifiers like sagt:GBSCOH1_0766 are KEGG genes, often of other species, which seem to stand in for this genome's matching genes.

reaction | equation | compartment | EC | gene rule | PMID
Hydroxyethylthiazole Kinase | 4-Methyl-5--2-hydroxyethyl-thiazole + ATP <=> ADP + H+ + 4-Methyl-5--2-phosphoethyl-thiazole | cytosol | 2.7.1.50 | sagt:GBSCOH1_0766 | -
Tmp-Ppase | 4-Methyl-5--2-phosphoethyl-thiazole + 4-Amino-2-methyl-5-diphosphomethylpyrimidine + H+ <=> Thiamine phosphate + PPi | cytosol | 2.5.1.3 | sagt:GBSCOH1_0767 | -
Rxnqt-4191.D | H2O + Thiamine phosphate => Phosphate + H+ + Thiamin | cytosol | 3.1.3.-, 3.1.3.100, 3.1.3.2 | psuu:Psuf_007680 or sagt:GBSCOH1_1623 | -
Thiamine Pyrophosphokinase | Thiamin + ATP <=> TPP + AMP + H+ | cytosol | 2.7.6.2 | sag:SAG1775 | -
Thiamin Diphosphate Phosphohydrolase | H2O + TPP <=> Phosphate + H+ + Thiamine phosphate | cytosol | 3.6.1.15 | psuu:Psuf_007680 or sagt:GBSCOH1_1623 | -
Thiamin Hydrolase | Toxopyrimidine + 4-Methyl-5--2-hydroxyethyl-thiazole => H2O + Thiamin | cytosol | 3.5.99.2 | sagt:GBSCOH1_0764 | -
Hydroxymethylpyrimidine Kinase (Phosphorylating) | ATP + Toxopyrimidine <=> ADP + H+ + 4-Amino-5-phosphomethyl-2-methylpyrimidine | cytosol | 2.7.1.49 | sag:SAG0840 | -
Hydroxymethylpyrimidine Phosphokinase | 4-Amino-5-phosphomethyl-2-methylpyrimidine + ATP <=> ADP + 4-Amino-2-methyl-5-diphosphomethylpyrimidine | cytosol | 2.7.4.7 | sag:SAG0840 | -